# Tyrosine metabolism - Klebsiella pneumoniae blaNDM-1
KEGG pathway kpb00350
Organism: Klebsiella pneumoniae blaNDM-1 (Prokaryotes > Bacteria > Enterobacteria > Klebsiella)
Genes are placed on KEGG's reference pathway by orthology. The organism may not use every step.
Class: Metabolism > Amino acid metabolism

Homoprotocatechuate degradation, homoprotocatechuate => 2-oxohept-3-enedioate (module M00533, complete in this genome)
(1) 3,4-Dihydroxyphenylacetate <=> 2-Hydroxy-5-carboxymethylmuconate semialdehyde. 3,4-Dihydroxyphenylacetate + Oxygen <=> 2-Hydroxy-5-carboxymethylmuconate semialdehyde (R03303, EC 1.13.11.15). Catalysed by 3,4-dihydroxyphenylacetate 2,3-dioxygenase: FH42_20450.
(2) 2-Hydroxy-5-carboxymethylmuconate semialdehyde <=> 5-Carboxymethyl-2-hydroxymuconate. 2-Hydroxy-5-carboxymethylmuconate semialdehyde + NAD+ + H2O <=> 5-Carboxymethyl-2-hydroxymuconate + NADH + H+ (R04418, EC 1.2.1.60). Catalysed by 5-carboxymethyl-2-hydroxymuconic-semialdehyde dehydrogenase: FH42_20455.
(3) 5-Carboxymethyl-2-hydroxymuconate <=> 5-Carboxy-2-oxohept-3-enedioate (R04379, EC 5.3.3.10). Catalysed by 5-carboxymethyl-2-hydroxymuconate isomerase: FH42_20445.
(4) 5-Carboxy-2-oxohept-3-enedioate => 2-Hydroxyhepta-2,4-dienedioate. 5-Carboxy-2-oxohept-3-enedioate <=> 2-Hydroxyhepta-2,4-dienedioate + CO2 (R04380, EC 4.1.1.68). Catalysed by 5-oxopent-3-ene-1,2,5-tricarboxylate decarboxylase / 2-hydroxyhepta-2,4-diene-1,7-dioate isomerase: FH42_20460, FH42_20465.
(5) 2-Hydroxyhepta-2,4-dienedioate <=> 2-Oxohept-3-enedioate. 2-Oxohept-3-enedioate <=> 2-Hydroxyhepta-2,4-dienedioate (R04134, EC 5.3.3.-). Catalysed by 5-oxopent-3-ene-1,2,5-tricarboxylate decarboxylase / 2-hydroxyhepta-2,4-diene-1,7-dioate isomerase: FH42_20460, FH42_20465.

Further reactions
L-Tyrosine <=> 3-(4-Hydroxyphenyl)pyruvate. L-Tyrosine + 2-Oxoglutarate <=> 3-(4-Hydroxyphenyl)pyruvate + L-Glutamate (R00734, EC 2.6.1.1, 2.6.1.57, 2.6.1.9). Catalysed by aspartate aminotransferase: FH42_00675; histidinol-phosphate aminotransferase: FH42_08505; aromatic-amino-acid transaminase: FH42_18535, FH42_03095.
3,4-Dihydroxyphenylacetaldehyde => 3,4-Dihydroxyphenylacetate. 3,4-Dihydroxyphenylacetaldehyde + NAD+ + H2O <=> 3,4-Dihydroxyphenylacetate + NADH + H+ (R03300, EC 1.2.1.39). Catalysed by phenylacetaldehyde dehydrogenase: FH42_03215, FH42_23655.
Tyramine => 4-Hydroxyphenylacetaldehyde. Tyramine + H2O + Oxygen <=> 4-Hydroxyphenylacetaldehyde + Ammonia + Hydrogen peroxide (R02382, EC 1.4.3.21). Catalysed by primary-amine oxidase: tynA (FH42_03230).
4-Hydroxyphenylacetaldehyde <=> 4-Hydroxyphenylacetate. 4-Hydroxyphenylacetaldehyde + NAD+ + H2O <=> 4-Hydroxyphenylacetate + NADH + H+ (R02695, EC 1.2.1.39). Catalysed by phenylacetaldehyde dehydrogenase: FH42_03215, FH42_23655.
4-Hydroxyphenylacetate => 3,4-Dihydroxyphenylacetate. 4-Hydroxyphenylacetate + Oxygen + NADH + H+ <=> 3,4-Dihydroxyphenylacetate + NAD+ + H2O (R02698, EC 1.14.14.9). Catalysed by 4-hydroxyphenylacetate 3-monooxygenase: FH42_20420; flavin reductase (NADH): hpaC (FH42_20415).
4-Hydroxyphenylacetaldehyde => 4-Hydroxyphenylethanol. 4-Hydroxyphenylethanol + NAD+ <=> 4-Hydroxyphenylacetaldehyde + NADH + H+ (R04304, EC 1.1.1.90). Catalysed by aryl-alcohol dehydrogenase: FH42_05825.
2-Hydroxyhepta-2,4-dienedioate => 2,4-Dihydroxyhept-2-enedioate. 2-Hydroxyhepta-2,4-dienedioate + H2O <=> 2,4-Dihydroxyhept-2-enedioate (R06897, EC 4.2.1.-). Catalysed by 2-oxo-hept-3-ene-1,7-dioate hydratase: FH42_20440.
2,4-Dihydroxyhept-2-enedioate => Succinate semialdehyde. Succinate semialdehyde + Pyruvate <=> 2,4-Dihydroxyhept-2-enedioate (R01647, EC 4.1.2.52). Catalysed by 4-hydroxy-2-oxoheptanedioate aldolase: FH42_20435.
Succinate semialdehyde => Succinate. Succinate semialdehyde + NAD+ + H2O <=> Succinate + NADH + H+ (R00713, EC 1.2.1.16). Catalysed by succinate-semialdehyde dehydrogenase / glutarate-semialdehyde dehydrogenase: gabD (FH42_22135), FH42_20390, gabD (FH42_00915).
Succinate semialdehyde => Succinate. Succinate semialdehyde + NADP+ + H2O <=> Succinate + NADPH + H+ (R00714, EC 1.2.1.16, 1.2.1.79). Catalysed by succinate-semialdehyde dehydrogenase / glutarate-semialdehyde dehydrogenase: gabD, FH42_20390.
2-Oxohept-3-enedioate => 2,4-Dihydroxyhept-2-enedioate. 2-Oxohept-3-enedioate + H2O <=> 2,4-Dihydroxyhept-2-enedioate (R04132, EC 4.2.1.-). Catalysed by 2-oxo-hept-3-ene-1,7-dioate hydratase: FH42_20440.
Dopamine => 3,4-Dihydroxyphenylacetaldehyde. Dopamine + H2O + Oxygen <=> 3,4-Dihydroxyphenylacetaldehyde + Ammonia + Hydrogen peroxide (R04300, EC 1.4.3.21). Catalysed by primary-amine oxidase: tynA.
3-Hydroxyphenylacetate => 3,4-Dihydroxyphenylacetate. 3-Hydroxyphenylacetate + Oxygen + NADH + H+ <=> 3,4-Dihydroxyphenylacetate + NAD+ + H2O (R03299, EC 1.14.14.9). Catalysed by 4-hydroxyphenylacetate 3-monooxygenase: FH42_20420; flavin reductase (NADH): hpaC.
(R)-3-(4-Hydroxyphenyl)lactate <=> 3-(4-Hydroxyphenyl)pyruvate. (R)-3-(4-Hydroxyphenyl)lactate + NAD+ <=> 3-(4-Hydroxyphenyl)pyruvate + NADH + H+ (R03337, EC 1.1.1.237). Catalysed by hydroxycarboxylate dehydrogenase B: FH42_06540.
(R)-3-(4-Hydroxyphenyl)lactate <=> 3-(4-Hydroxyphenyl)pyruvate. (R)-3-(4-Hydroxyphenyl)lactate + NADP+ <=> 3-(4-Hydroxyphenyl)pyruvate + NADPH + H+ (R03339, EC 1.1.1.237). Catalysed by hydroxycarboxylate dehydrogenase B: FH42_06540.
3,4-Dihydroxyphenylethyleneglycol <=> 3,4-Dihydroxymandelaldehyde. 3,4-Dihydroxyphenylethyleneglycol + NAD+ <=> 3,4-Dihydroxymandelaldehyde + NADH + H+ (R04880, EC 1.1.1.1). Catalysed by alcohol dehydrogenase: FH42_17385; S-(hydroxymethyl)glutathione dehydrogenase / alcohol dehydrogenase: FH42_26430, FH42_05860; acetaldehyde dehydrogenase / alcohol dehydrogenase: FH42_07115; alcohol dehydrogenase, propanol-preferring: adhP (FH42_05340).

Compounds on the reference map, across all species
Pyruvate; Succinate; L-Tyrosine; Fumarate; Phenol; Acetoacetate; Succinate semialdehyde; 3,4-Dihydroxy-L-phenylalanine; Tyramine; Hydroquinone; Homogentisate; L-Noradrenaline; 2,5-Dihydroxybenzoate; 4-Hydroxyphenylacetate; L-Adrenaline; 4-Coumarate; Dopaquinone; 4-Maleylacetoacetate; 3,5-Diiodo-L-tyrosine; 4-Fumarylacetoacetate; 3,4-Dihydroxyphenylacetate; 3-(4-Hydroxyphenyl)pyruvate; Maleic acid; L-Dopachrome; Thyroxine; Rosmarinate; Maleylpyruvate; N-Methyltyramine; Triiodothyronine; 3-Fumarylpyruvate; 3-Iodo-L-tyrosine; 2-Oxohept-3-enedioate; 4-Chlorophenylacetate; Dopamine; 4-Hydroxyphenylacetaldehyde; (R)-3-(4-Hydroxyphenyl)lactate; 3,4-Dihydroxyphenylacetaldehyde; 3-(3,4-Dihydroxyphenyl)pyruvate; 5-Carboxy-2-oxohept-3-enedioate; 5,6-Dihydroxyindole-2-carboxylate; 5-Carboxymethyl-2-hydroxymuconate; 3-Amino-3-(4-hydroxyphenyl)propanoate; 2-Hydroxy-5-carboxymethylmuconate semialdehyde; 4-(L-Alanin-3-yl)-2-hydroxy-cis,cis-muconate 6-semialdehyde; 5-(L-Alanin-3-yl)-2-hydroxy-cis,cis-muconate 6-semialdehyde; 4-Hydroxyphenylacetyl-CoA; 2-Hydroxy-3-(4-hydroxyphenyl)propenoate; 3,4-Dihydroxyphenylethyleneglycol; 3,4-Dihydroxymandelaldehyde; 5,6-Dihydroxyindole; Indole-5,6-quinone; 3,4-Dihydroxymandelate; 3-Methoxy-4-hydroxyphenylacetaldehyde; Homovanillate; 3-Methoxy-4-hydroxyphenylglycolaldehyde; 3-Methoxy-4-hydroxymandelate; Gentisate aldehyde; 3-Methoxytyramine; L-Metanephrine; L-Normetanephrine; 3-Hydroxyphenylacetate; 3-Methoxy-4-hydroxyphenylethyleneglycol; 4-Hydroxyphenylacetylglutamic acid; p-Hydroxyphenylacetylglycine; 2-Hydroxyhepta-2,4-dienedioate; 2-Carboxy-2,3-dihydro-5,6-dihydroxyindole; 4-Hydroxyphenylethanol; Salidroside; Stizolobate; Stizolobinate; Hordenine; 2,4-Dihydroxyhept-2-enedioate; 3,4-Dihydroxyphenylpropanoate; Cysteinyldopa; Phaeomelanin; Eumelanin; 5,6-Indolequinone-2-carboxylic acid; (R)-3-(3,4-Dihydroxyphenyl)lactate

Modules complete in this genome
Homoprotocatechuate degradation, homoprotocatechuate => 2-oxohept-3-enedioate (M00533)

Related pathways
Citrate cycle (TCA cycle); Phenylalanine metabolism; Phenylalanine, tyrosine and tryptophan biosynthesis; Pyruvate metabolism; Dioxin degradation; Butanoate metabolism
